peptidoglycan recycling I in an organism or community that the file does not name
Subsystem of output_orthofinder_from_ec042 (PaulineGHG/aucomana), a genome-scale metabolic model of an organism or community that the file does not name. It holds 12 reactions and 15 genes.

1. probable N-acetylmuramoyl-L-alanine amidase
   GlcNAc-1,6-anhMurNAc-L-Ala-γ-D-Glu-DAP-D-Ala + H2O → N-acetyl-β-D-glucosamine-1,6-anhydro-N-acetyl-β-D-muramate + L-alanyl-γ-D-glutamyl-meso-2,6-diaminopimeloyl-D-alanine  (cytosol)
   Genes: (SF2488) or (SF2828) or (SF0107) or (SF4324)

2. Beta-hexosaminidase
   N-acetyl-β-D-glucosamine-1,6-anhydro-N-acetyl-β-D-muramate + H2O → N-acetyl-β-D-glucosamine + 1,6-anhydro-N-acetyl-β-muramate  (cytosol)
   Genes: SF1111

3. anhydro-N-acetylmuramic acid kinase
   1,6-anhydro-N-acetyl-β-muramate + ATP + H2O → H+ + N-acetyl-D-muramate 6-phosphate + ADP  (cytosol)
   Genes: SF1667

4. N-acetylmuramic acid 6-phosphate etherase
   N-acetyl-D-muramate 6-phosphate + H2O ⇌ N-acetyl-D-glucosamine 6-phosphate + (R)-lactate  (cytosol)
   Genes: SF2481

5. N-acetylglucosamine-6-phosphate deacetylase
   N-acetyl-D-glucosamine 6-phosphate + H2O → D-glucosamine 6-phosphate + acetate  (cytosol)
   Genes: (SF3172) or (SF0616)

6. phosphoglucosamine mutase
   D-glucosamine 6-phosphate ⇌ α-D-glucosamine 1-phosphate  (cytosol)
   Genes: SF3216

7. bifunctional protein GlmU [includes: UDP-N-acetylglucosamine pyrophosphorylase; glucosamine-1-phosphate N-acetyltransferase]
   acetyl-CoA + α-D-glucosamine 1-phosphate → N-acetyl-α-D-glucosamine 1-phosphate + CoA + H+  (cytosol)
   Genes: SF3810

8. bifunctional protein GlmU [includes: UDP-N-acetylglucosamine pyrophosphorylase; glucosamine-1-phosphate N-acetyltransferase]
   UTP + H+ + N-acetyl-α-D-glucosamine 1-phosphate → UDP-N-acetyl-α-D-glucosamine + diphosphate  (cytosol)
   Genes: SF3810

9. UDP-N-acetylglucosamine L-carboxyvinyltransferase
   UDP-N-acetyl-α-D-glucosamine + phosphoenolpyruvate → UDP-N-acetyl-α-D-glucosamine-enolpyruvate + phosphate  (cytosol)
   Genes: SF3229

10. UDP-N-acetylenolpyruvoylglucosamine reductase
   H+ + NADPH + UDP-N-acetyl-α-D-glucosamine-enolpyruvate → NADP+ + UDP-N-acetyl-α-D-muramate  (cytosol)
   Genes: SF4050

11. murein peptide ligase
   UDP-N-acetyl-α-D-muramate + L-alanyl-γ-D-glutamyl-meso-diaminopimelate + ATP → H+ + UDP-N-acetyl-α-D-muramoyl-L-alanyl-γ-D-glutamyl-meso-2,6-diaminopimelate + ADP + phosphate  (cytosol)
   Genes: SF4257

12. muramoyltetrapeptide carboxypeptidase
   L-alanyl-γ-D-glutamyl-meso-2,6-diaminopimeloyl-D-alanine + H2O → L-alanyl-γ-D-glutamyl-meso-diaminopimelate + D-alanine  (cytosol)
   Genes: SF1182